Purine synthesis in Enterococcus faecalis B2391
Subsystem of AGORA2 Enterococcus faecalis B2391, a genome-scale metabolic model of Enterococcus faecalis B2391, version 2.01. It holds 11 reactions and 12 genes.

1. adenylsuccinate lyase, EC 4.3.2.2
   N6-(1,2-Dicarboxyethyl)-AMP <=> AMP + Fumarate  (cytosol)
   Genes: S9U_RS15285

2. adenylosuccinate lyase, EC 4.3.2.2
   (S)-2-[5-Amino-1-(5-phospho-D-ribosyl)imidazole-4-carboxamido]succinate <=> 5-Amino-1-(5-Phospho-D-ribosyl)imidazole-4-carboxamide + Fumarate  (cytosol)
   Genes: S9U_RS15285

3. Phosphoribosylaminoimidazolecarboxamide Formyltransferase, EC 2.1.2.3
   10-Formyltetrahydrofolate + 5-Amino-1-(5-Phospho-D-ribosyl)imidazole-4-carboxamide <=> 5-Formamido-1-(5-phospho-D-ribosyl)imidazole-4-carboxamide + 5,6,7,8-Tetrahydrofolate  (cytosol)
   Genes: 1157356.3.1709_12.peg

4. IMP Cyclohydrolase, EC 2.1.2.3, 3.5.4.10
   Water + IMP <=> 5-Formamido-1-(5-phospho-D-ribosyl)imidazole-4-carboxamide  (cytosol)
   Genes: 1157356.3.1709_12.peg

5. Glutamine Phosphoribosyldiphosphate Amidotransferase, EC 2.4.2.14
   L-glutamine + Water + 5-Phospho-alpha-D-ribose 1-diphosphate => L-glutamate + Diphosphate + 5-Phospho-beta-D-ribosylamine  (cytosol)
   Genes: 1157356.3.1712.peg

6. phosphoribosylglycinamide synthetase, EC 6.3.4.13
   ATP + Glycine + 5-Phospho-beta-D-ribosylamine => ADP + N1-(5-Phospho-D-ribosyl)glycinamide + proton + hydrogenphosphate  (cytosol)
   Genes: 1157356.3.1708.peg

7. phosphoribosylglycinamide formyltransferase, irreversible, EC 2.1.2.2
   10-Formyltetrahydrofolate + N1-(5-Phospho-D-ribosyl)glycinamide => N2-Formyl-N1-(5-phospho-D-ribosyl)glycinamide + proton + 5,6,7,8-Tetrahydrofolate  (cytosol)
   Genes: 1157356.3.1710_3.peg

8. Phosphoribosylformylglycinamidine Synthase, EC 6.3.5.3
   ATP + N2-Formyl-N1-(5-phospho-D-ribosyl)glycinamide + L-glutamine + Water => ADP + 2-(Formamido)-N1-(5-phospho-D-ribosyl)acetamidine + L-glutamate + proton + hydrogenphosphate  (cytosol)
   Genes: 1157356.3.1713_5.peg or 1157356.3.1714_6.peg or 1157356.3.1715_7.peg

9. phosphoribosylaminoimidazole synthase, EC 6.3.3.1
   ATP + 2-(Formamido)-N1-(5-phospho-D-ribosyl)acetamidine => ADP + 5-amino-1-(5-phospho-D-ribosyl)imidazole + 2 proton + hydrogenphosphate  (cytosol)
   Genes: 1157356.3.1711_8.peg

10. Phosphoribosylaminoimidazole carboxylase, EC 4.1.1.21
   5-amino-1-(5-phospho-D-ribosyl)imidazole + ATP + Bicarbonate => 5-amino-1-(5-phospho-D-ribosyl)imidazole-4-carboxylate + ADP + proton + hydrogenphosphate  (cytosol)
   Genes: 1157356.3.1717_15.peg or 1157356.3.2206_15.peg

11. phosphoribosylaminoimidazolesuccinocarboxamide synthase, EC 6.3.2.6
   5-amino-1-(5-phospho-D-ribosyl)imidazole-4-carboxylate + L-aspartate + ATP => (S)-2-[5-Amino-1-(5-phospho-D-ribosyl)imidazole-4-carboxamido]succinate + ADP + proton + hydrogenphosphate  (cytosol)
   Genes: 1157356.3.1716_10.peg

Genes: S9U_RS15285, 1157356.3.1709_12.peg, 1157356.3.1717_15.peg, 1157356.3.2206_15.peg, 1157356.3.1710_3.peg, 1157356.3.1712.peg, 1157356.3.1708.peg, 1157356.3.1711_8.peg, 1157356.3.1716_10.peg, 1157356.3.1713_5.peg, 1157356.3.1714_6.peg, 1157356.3.1715_7.peg